One subsystem of 292.0 (lanl/friendlyNets), a genome-scale metabolic model of Burkholderia cepacia: 3 reactions and 2 genes.
The model file names no subsystems; reactions are grouped by the subsystem or pathway that their identifiers have in BiGG, VMH, KEGG or MetaCyc, so a group may be only a fragment of its pathway.

reaction | equation | compartment | EC | gene rule | PMID
D-Gluconate:NADP+ 5-oxidoreductase | NADP + GLCN ⇌ 5-Dehydrogluconate + NADPH + H+ | cytosol | 1.1.1.69 | BURCE16_RS02995 [WP_027788397.1] | -
L-Idonate:NADP oxidoreductase | L-Idonate + NADP ⇌ NADPH + H+ + 5-Dehydrogluconate | cytosol | 1.1.1.128, 1.1.1.264 | BURCE16_RS03010 [WP_059484616.1] | -
L-Idonate:NAD oxidoreductase | NAD + L-Idonate ⇌ NADH + H+ + 5-Dehydrogluconate | cytosol | 1.1.1.264, 1.1.1.366 | BURCE16_RS03010 [WP_059484616.1] | -

Genes: BURCE16_RS02995, BURCE16_RS03010

Subsystem: L-idonate degradation